Pantothenate and CoA biosynthesis in an organism or community that the file does not name
Subsystem of engineered_iNovo (GLBRC/iNovo), a genome-scale metabolic model of an organism or community that the file does not name. It holds 7 reactions and 8 genes.
The model file names no subsystems; reactions are grouped by the subsystem or pathway that their identifiers have in BiGG, VMH, KEGG or MetaCyc, so a group may be only a fragment of its pathway.

reaction | equation | compartment | EC | gene rule | PMID
R01226: 5,10-Methylenetetrahydrofolate:3-methyl-2-oxobutanoate hydroxymethyltransferase | 5,10-Methylenetetrahydrofolate + 3-Methyl-2-oxobutanoic acid + H2O => Tetrahydrofolate + 2-Dehydropantoate | cytosol | - | Saro_2043 | -
R02472: (R)-Pantoate:NADP+ 2-oxidoreductase | Pantoate + NADP+ <=> 2-Dehydropantoate + NADPH + H+ | cytosol | - | Saro_1677 or Saro_3892 or Saro_3896 | -
R03018: ATP:pantothenate 4'-phosphotransferase | ATP + Pantothenate => ADP + D-4'-Phosphopantothenate; | cytosol | - | Saro_2285 | -
R04231: (R)-4'-phosphopantothenate:L-cysteine ligase | CTP + D-4'-Phosphopantothenate; + L-Cysteine => CMP + Diphosphate + (R)-4'-Phosphopantothenoyl-L-cysteine | cytosol | - | Saro_0591 | -
R03269: N-[(R)-4'-Phosphopantothenoyl]-L-cysteine carboxy-lyase | (R)-4'-Phosphopantothenoyl-L-cysteine => Pantetheine 4'-phosphate + CO2 | cytosol | - | Saro_0591 | -
R03035: ATP:pantetheine-4'-phosphate adenylyltransferase | ATP + Pantetheine 4'-phosphate <=> Diphosphate + Dephospho-CoA | cytosol | - | Saro_2252 | -
R00130: ATP:dephospho-CoA 3'-phosphotransferase | ATP + Dephospho-CoA => ADP + CoA | cytosol | - | Saro_0114 | -

Genes: Saro_0114, Saro_2043, Saro_1677, Saro_3892, Saro_3896, Saro_2285, Saro_2252, Saro_0591